One subsystem of Path2Models BMID000000141567, a genome-scale metabolic model of Burkholderia xenovorans (strain LB400): 22 reactions and 66 genes.
The model assigns no subsystems; reactions are grouped by the KEGG pathway of their KEGG reaction, so a group may be only a fragment of its pathway. Arrows are two-way because the pipeline did not curate directions.

1. acetaldehyde:NAD+ oxidoreductase (CoA-acetylating), EC 1.2.1.10
   H(+) + NADH(2-) + acetyl-CoA(4-) <=> CoA + acetaldehyde + NAD(+)  (intracellular)
   Genes: Bxe_A1151 or Bxe_A3547 or Bxe_B2326 or Bxe_C1188 or MetaCyc_GJII_8548_MONOMER or MetaCyc_GJII_5059_MONOMER or MetaCyc_GJII_5674_MONOMER or MetaCyc_GJII_7346_MONOMER or MetaCyc_GJII_22_MONOMER or MetaCyc_GJII_945_MONOMER or MetaCyc_GJII_3116_MONOMER or MetaCyc_GJII_8840_MONOMER or MetaCyc_GJII_5318_MONOMER or MetaCyc_GJII_6950_MONOMER or MetaCyc_GJII_924_MONOMER or MetaCyc_GJII_3391_MONOMER
   KEGG R00228

2. 4-hydroxy-2-oxopentanoate pyruvate-lyase (acetaldehyde-forming), EC 4.1.3.39
   pyruvate + acetaldehyde <=> 4-hydroxy-2-oxopentanoate  (intracellular)
   Genes: Bxe_A1152 or Bxe_A3546 or Bxe_B2325 or Bxe_C1187 or MetaCyc_GJII_8839_MONOMER or MetaCyc_GJII_5319_MONOMER or MetaCyc_GJII_925_MONOMER or MetaCyc_GJII_3390_MONOMER
   KEGG R00750

3. R02601, EC 4.2.1.-, 4.2.1.80
   H2O + 2-Hydroxy-2,4-pentadienoate <=> 4-hydroxy-2-oxopentanoate  (intracellular)
   Genes: Bxe_A1149 or Bxe_A3548 or Bxe_B2327 or Bxe_C1189 or MetaCyc_GJII_5317_MONOMER or MetaCyc_GJII_5511_MONOMER or MetaCyc_GJII_923_MONOMER or MetaCyc_GJII_3393_MONOMER or MetaCyc_GJII_8841_MONOMER
   KEGG R02601

4. biphenyl,NADH2:oxygen oxidoreductase (2,3-hydroxylating), EC 1.14.12.18
   H(+) + NADH(2-) + biphenyl + dioxygen <=> (1S,2R)-3-phenylcyclohexa-3,5-diene-1,2-diol + NAD(+)  (intracellular)
   Genes: Bxe_A3552 or Bxe_A3557 or Bxe_A3591 or Bxe_B0173 or Bxe_B0185 or Bxe_B1110 or Bxe_B1111 or Bxe_C0579 or Bxe_C0951 or Bxe_C1118 or Bxe_C1193 or Bxe_C1194 or Bxe_C1196 or Bxe_C1197 or MetaCyc_GJII_8848_MONOMER or MetaCyc_GJII_8849_MONOMER
   KEGG R05263

5. biphenyl,NADH:oxygen oxidoreductase (2,3-hydroxylating), EC 1.14.12.18
   H(+) + biphenyl + dioxygen + NADPH <=> (1S,2R)-3-phenylcyclohexa-3,5-diene-1,2-diol + NADP(+)  (intracellular)
   Genes: Bxe_A3552 or Bxe_A3557 or Bxe_A3591 or Bxe_B0173 or Bxe_B0185 or Bxe_B1110 or Bxe_B1111 or Bxe_C0579 or Bxe_C0951 or Bxe_C1118 or Bxe_C1193 or Bxe_C1194 or Bxe_C1196 or Bxe_C1197
   KEGG R05264

6. cis-3-phenylcyclohexa-3,5-diene-1,2-diol:NAD+ oxidoreductase, EC 1.3.1.56
   H(+) + NADH(2-) + biphenyl-2,3-diol <=> (1S,2R)-3-phenylcyclohexa-3,5-diene-1,2-diol + NAD(+)  (intracellular)
   Genes: Bxe_C1192 or MetaCyc_GJII_8844_MONOMER
   KEGG R05239

7. biphenyl,NADH:oxygen oxidoreductase (2,3-hydroxylating), EC 1.14.12.18
   H(+) + NADH(2-) + dioxygen + 4-chlorobiphenyl <=> (1S,2R)-3-(4-chlorophenyl)cyclohexa-3,5-diene-1,2-diol + NAD(+)  (intracellular)
   Genes: Bxe_A3552 or Bxe_A3557 or Bxe_A3591 or Bxe_B0173 or Bxe_B0185 or Bxe_B1110 or Bxe_B1111 or Bxe_C0579 or Bxe_C0951 or Bxe_C1118 or Bxe_C1193 or Bxe_C1194 or Bxe_C1196 or Bxe_C1197
   KEGG R05261

8. R05262, EC 1.14.12.18
   H(+) + dioxygen + NADPH + 4-chlorobiphenyl <=> NADP(+) + (1S,2R)-3-(4-chlorophenyl)cyclohexa-3,5-diene-1,2-diol  (intracellular)
   Genes: Bxe_A3552 or Bxe_A3557 or Bxe_A3591 or Bxe_B0173 or Bxe_B0185 or Bxe_B1110 or Bxe_B1111 or Bxe_C0579 or Bxe_C0951 or Bxe_C1118 or Bxe_C1193 or Bxe_C1194 or Bxe_C1196 or Bxe_C1197
   KEGG R05262

9. cis-2,3-dihydro-2,3-dihydroxy-4'-chlorobiphenyl:NAD+ oxidoreductase, EC 1.3.1.56
   H(+) + NADH(2-) + 4'-chlorobiphenyl-2,3-diol <=> (1S,2R)-3-(4-chlorophenyl)cyclohexa-3,5-diene-1,2-diol + NAD(+)  (intracellular)
   Genes: Bxe_C1192
   KEGG R05241

10. salicylate,NADH:oxygen oxidoreductase (1-hydroxylating, decarboxylating), EC 1.14.13.1
   2 H(+) + NADH(2-) + salicylate + dioxygen <=> CO(2) + catechol + H2O + NAD(+)  (intracellular)
   Genes: Bxe_B2526 or Bxe_C0213 or Bxe_C1022 or MetaCyc_GJII_5118_MONOMER or MetaCyc_GJII_7868_MONOMER or MetaCyc_GJII_8675_MONOMER
   KEGG R00818

11. 2-hydroxy-6-oxo-6-(2-hydroxyphenoxy)-hexa-2,4-dienoate benzoylhydrolase, EC 3.7.1.-, 3.7.1.8
   H2O + 2-Hydroxy-6-oxo-6-(2-hydroxyphenoxy)-hexa-2,4-dienoate <=> H(+) + catechol + (3E)-2-oxohex-3-enedioate  (intracellular)
   Genes: Bxe_C1186
   KEGG R05361

12. R03966, EC 5.3.2.-, 5.3.2.6
   (3E)-2-oxohex-3-enedioate <=> (3E)-2-oxohex-3-enedioate  (intracellular)
   Genes: Bxe_A2694 or Bxe_C0717
   KEGG R03966

13. 4-Oxalocrotonate carboxy-lyase, EC 4.1.1.77
   H(+) + (3E)-2-oxohex-3-enedioate <=> CO(2) + 2-Hydroxy-2,4-pentadienoate  (intracellular)
   Genes: Bxe_A1150 or MetaCyc_GJII_3392_MONOMER
   KEGG R02602

14. 2-hydroxy-6-oxo-6-(2-hydroxyphenyl)-hexa-2,4-dienoate benzoylhydrolase, EC 3.7.1.8
   H2O + 2-Hydroxy-6-oxo-6-(2-hydroxyphenyl)-hexa-2,4-dienoate <=> H(+) + salicylate + 2-Hydroxy-2,4-pentadienoate  (intracellular)
   Genes: Bxe_C1186 or MetaCyc_GJII_8838_MONOMER
   KEGG R05360

15. 2,6-dioxo-6-phenylhexa-3-enoate benzoylhydrolase, EC 3.7.1.8
   H2O + 2,6-Dioxo-6-phenylhexa-3-enoate <=> H(+) + benzoate + 2-Hydroxy-2,4-pentadienoate  (intracellular)
   Genes: Bxe_C1186
   KEGG R02606

16. 2-Hydroxy-6-oxo-6-(4'-chlorophenyl)-hexa-2,4-dienoate benzoylhydrolase, EC 3.7.1.8
   H2O + 2-Hydroxy-6-oxo-6-(4'-chlorophenyl)-hexa-2,4-dienoate <=> H(+) + 4-chlorobenzoate + 2-Hydroxy-2,4-pentadienoate  (intracellular)
   Genes: Bxe_C1186
   KEGG R05359

17. 2-hydroxy-6-oxo-(2'-aminophenyl)-hexa-2,4-dienoate benzoylhydrolase, EC 3.7.1.-, 3.7.1.13
   H2O + 2-Hydroxy-6-oxo-(2'-aminophenyl)-hexa-2,4-dienoate <=> H(+) + anthranilate + 2-Hydroxy-2,4-pentadienoate  (intracellular)
   Genes: MetaCyc_GJII_8838_MONOMER
   KEGG R05365

18. 9H-carbazole,NADPH:oxygen oxidoreductase (2,3-hydroxylating), EC 1.14.12.22
   H(+) + 9H-carbazole + dioxygen + NADPH <=> 2'-aminobiphenyl-2,3-diol + NADP(+)  (intracellular)
   KEGG R09512

19. R05415, EC 1.13.11.-, 1.13.11.39
   H(+) + 2-Hydroxy-6-oxo-(2'-aminophenyl)-hexa-2,4-dienoate <=> 2'-aminobiphenyl-2,3-diol + dioxygen  (intracellular)
   Genes: MetaCyc_GJII_8294_MONOMER or MetaCyc_GJII_8843_MONOMER
   KEGG R05415

20. 2,3-Dihydroxy-4'-chlorobiphenyl:oxygen 1,2-oxidoreductase (decyclizing), EC 1.13.11.39
   H(+) + 2-Hydroxy-6-oxo-6-(4'-chlorophenyl)-hexa-2,4-dienoate <=> dioxygen + 4'-chlorobiphenyl-2,3-diol  (intracellular)
   Genes: Bxe_C1191
   KEGG R05245

21. Biphenyl-2,3-diol:oxygen 1,2-oxidoreductase (decyclizing), EC 1.13.11.39
   H(+) + 2,6-Dioxo-6-phenylhexa-3-enoate <=> biphenyl-2,3-diol + dioxygen  (intracellular)
   Genes: Bxe_C1191 or MetaCyc_GJII_8294_MONOMER or MetaCyc_GJII_8843_MONOMER
   KEGG R03462

22. R05411, EC 1.13.11.-
   H(+) + 2-Hydroxy-6-oxo-6-(2-hydroxyphenyl)-hexa-2,4-dienoate <=> biphenyl-2,2',3-triol + dioxygen  (intracellular)
   Genes: MetaCyc_GJII_8843_MONOMER
   KEGG R05411

Genes: Bxe_A1152, Bxe_A3546, Bxe_B2325, Bxe_C1187, MetaCyc_GJII_8839_MONOMER, MetaCyc_GJII_5319_MONOMER, MetaCyc_GJII_925_MONOMER, MetaCyc_GJII_3390_MONOMER, Bxe_A1149, Bxe_A3548, Bxe_B2327, Bxe_C1189, MetaCyc_GJII_5317_MONOMER, MetaCyc_GJII_5511_MONOMER, MetaCyc_GJII_923_MONOMER, MetaCyc_GJII_3393_MONOMER, MetaCyc_GJII_8841_MONOMER, Bxe_A2694, Bxe_C0717, Bxe_A1150, MetaCyc_GJII_3392_MONOMER, Bxe_A1151, Bxe_A3547, Bxe_B2326, Bxe_C1188, MetaCyc_GJII_8548_MONOMER, MetaCyc_GJII_5059_MONOMER, MetaCyc_GJII_5674_MONOMER, MetaCyc_GJII_7346_MONOMER, MetaCyc_GJII_22_MONOMER, MetaCyc_GJII_945_MONOMER, MetaCyc_GJII_3116_MONOMER, MetaCyc_GJII_8840_MONOMER, MetaCyc_GJII_5318_MONOMER, MetaCyc_GJII_6950_MONOMER, MetaCyc_GJII_924_MONOMER, MetaCyc_GJII_3391_MONOMER, Bxe_C1186, MetaCyc_GJII_8838_MONOMER, Bxe_A3552, Bxe_A3557, Bxe_A3591, Bxe_B0173, Bxe_B0185, Bxe_B1110, Bxe_B1111, Bxe_C0579, Bxe_C0951, Bxe_C1118, Bxe_C1193, Bxe_C1194, Bxe_C1196, Bxe_C1197, MetaCyc_GJII_8848_MONOMER, MetaCyc_GJII_8849_MONOMER, Bxe_C1192, Bxe_C1191, Bxe_B2526, Bxe_C0213, Bxe_C1022, MetaCyc_GJII_5118_MONOMER, MetaCyc_GJII_7868_MONOMER, MetaCyc_GJII_8675_MONOMER, MetaCyc_GJII_8844_MONOMER, MetaCyc_GJII_8294_MONOMER, MetaCyc_GJII_8843_MONOMER

Subsystem: Dioxin degradation